One subsystem of Path2Models BMID000000141252, a genome-scale metabolic model of Clostridium novyi (strain NT): 3 reactions and 1 gene.
The model assigns no subsystems; reactions are grouped by the KEGG pathway of their KEGG reaction, so a group may be only a fragment of its pathway. Arrows are two-way because the pipeline did not curate directions.

1. R05657, EC 2.1.1.-
   1-phenanthrol + CH3-R <-> L-argininium(1+) + 1-methoxyphenanthrene  (intracellular)
   Genes: rlmD

2. R09180, EC 2.1.1.-
   CH3-R + 1-Hydroxy-6-methoxypyrene <-> 1,6-Dimethoxypyrene + L-argininium(1+)  (intracellular)
   Genes: rlmD

3. R09177, EC 2.1.1.-
   H(+) + S-adenosyl-L-homocysteine + 1-Methoxypyrene <-> S-adenosyl-L-methionine + 1-Hydroxypyrene  (intracellular)
   Genes: rlmD

Subsystem: Polycyclic aromatic hydrocarbon degradation